Reactions with no subsystem in an organism or community that the file does not name (part 7 of 7)
Subsystem of nies144 (asaldivar93/haematococcus_lacustris), a genome-scale metabolic model of an organism or community that the file does not name. It holds 1189 reactions and 528 genes.

1048. acyl-CoA: diacylglycerol acyltransferase (16:0) (ACOADAGAT18111Z1819Z160)
   1,2-Diacyl-sn-glycerol (1-(11Z)-octadecenoyl,2-(9Z)-octadecenoyl, 18:1(11Z)/18:1(9Z)) + Palmitoyl-CoA (n-C16:0CoA) => CoA + Triacylglycerol (18:1(11Z)/18:1(9Z)/16:0)  (cytoplasm)
   Genes: KAJ9509101.1
   MetaNetX MNXR95344

1049. triacylglycerol acylhydrolase (18:1(11Z)/18:1(9Z)/16:0) (TAGAH18111Z1819Z160)
   H2O + Triacylglycerol (18:1(11Z)/18:1(9Z)/16:0) => 1,2-Diacyl-sn-glycerol (1-(11Z)-octadecenoyl,2-(9Z)-octadecenoyl, 18:1(11Z)/18:1(9Z)) + H+ + Hexadecanoate (n-C16:0)  (cytoplasm)
   Genes: KAJ9518621.1
   MetaNetX MNXR104689

1050. acyl-CoA: diacylglycerol acyltransferase (18:4(5Z,9Z,12Z,15Z)) (ACOADAGAT18111Z1819Z1845Z9Z12Z15Z)
   1,2-Diacyl-sn-glycerol (1-(11Z)-octadecenoyl,2-(9Z)-octadecenoyl, 18:1(11Z)/18:1(9Z)) + coniferonyl-coa => CoA + Triacylglycerol (18:1(11Z)/18:1(9Z)/18:4(5Z,9Z,12Z,15Z))  (cytoplasm)
   Genes: KAJ9509101.1
   MetaNetX MNXR95349

1051. triacylglycerol acylhydrolase (18:1(11Z)/18:1(9Z)/18:4(5Z,9Z,12Z,15Z)) (TAGAH18111Z1819Z1845Z9Z12Z15Z)
   H2O + Triacylglycerol (18:1(11Z)/18:1(9Z)/18:4(5Z,9Z,12Z,15Z)) => 1,2-Diacyl-sn-glycerol (1-(11Z)-octadecenoyl,2-(9Z)-octadecenoyl, 18:1(11Z)/18:1(9Z)) + coniferonic acid (18:4(5Z,9Z,12Z,15Z))  (cytoplasm)
   Genes: KAJ9518621.1
   MetaNetX MNXR104694

1052. acyl-CoA: diacylglycerol acyltransferase (18:0) (ACOADAGAT18111Z1819Z180)
   1,2-Diacyl-sn-glycerol (1-(11Z)-octadecenoyl,2-(9Z)-octadecenoyl, 18:1(11Z)/18:1(9Z)) + octadecanoyl-coa => CoA + Triacylglycerol (18:1(11Z)/18:1(9Z)/18:0)  (cytoplasm)
   Genes: KAJ9509101.1
   MetaNetX MNXR138006

1053. triacylglycerol acylhydrolase (18:1(11Z)/18:1(9Z)/18:0) (TAGAH18111Z1819Z180)
   H2O + Triacylglycerol (18:1(11Z)/18:1(9Z)/18:0) => 1,2-Diacyl-sn-glycerol (1-(11Z)-octadecenoyl,2-(9Z)-octadecenoyl, 18:1(11Z)/18:1(9Z)) + H+ + octadecanoate (n-C18:0)  (cytoplasm)
   Genes: KAJ9518621.1
   MetaNetX MNXR104690

1054. acyl-CoA: diacylglycerol acyltransferase (18:3(5Z,9Z,12Z)) (ACOADAGAT18111Z1819Z1835Z9Z12Z)
   1,2-Diacyl-sn-glycerol (1-(11Z)-octadecenoyl,2-(9Z)-octadecenoyl, 18:1(11Z)/18:1(9Z)) + pinolenyl-coa => CoA + Triacylglycerol (18:1(11Z)/18:1(9Z)/18:3(5Z,9Z,12Z))  (cytoplasm)
   Genes: KAJ9509101.1
   MetaNetX MNXR95348

1055. triacylglycerol acylhydrolase (18:1(11Z)/18:1(9Z)/18:3(5Z,9Z,12Z)) (TAGAH18111Z1819Z1835Z9Z12Z)
   H2O + Triacylglycerol (18:1(11Z)/18:1(9Z)/18:3(5Z,9Z,12Z)) => 1,2-Diacyl-sn-glycerol (1-(11Z)-octadecenoyl,2-(9Z)-octadecenoyl, 18:1(11Z)/18:1(9Z)) + H+ + pinolenic acid (18:3(5Z,9Z,12Z))  (cytoplasm)
   Genes: KAJ9518621.1
   MetaNetX MNXR104693

1056. acyl-CoA: diacylglycerol acyltransferase (18:1(9Z)) (ACOADAGAT16018111Z1819Z)
   1,2-Diacyl-sn-glycerol (1-hexadecanoyl,2-(11Z)-octadecenoyl, 16:0/18:1(11Z)) + (9Z)-octadecenoyl-coa => CoA + Triacylglycerol (16:0/18:1(11Z)/18:1(9Z))  (cytoplasm)
   Genes: KAJ9509101.1
   MetaNetX MNXR95323

1057. triacylglycerol acylhydrolase (16:0/18:1(11Z)/18:1(9Z)) (TAGAH16018111Z1819Z)
   H2O + Triacylglycerol (16:0/18:1(11Z)/18:1(9Z)) => 1,2-Diacyl-sn-glycerol (1-hexadecanoyl,2-(11Z)-octadecenoyl, 16:0/18:1(11Z)) + H+ + octadecenoate (18:1(9Z))  (cytoplasm)
   Genes: KAJ9518621.1
   MetaNetX MNXR104668

1058. acyl-CoA: diacylglycerol acyltransferase (18:4(5Z,9Z,12Z,15Z)) (ACOADAGAT16018111Z1845Z9Z12Z15Z)
   1,2-Diacyl-sn-glycerol (1-hexadecanoyl,2-(11Z)-octadecenoyl, 16:0/18:1(11Z)) + coniferonyl-coa => CoA + Triacylglycerol (16:0/18:1(11Z)/18:4(5Z,9Z,12Z,15Z))  (cytoplasm)
   Genes: KAJ9509101.1
   MetaNetX MNXR95325

1059. triacylglycerol acylhydrolase (16:0/18:1(11Z)/18:4(5Z,9Z,12Z,15Z)) (TAGAH16018111Z1845Z9Z12Z15Z)
   H2O + Triacylglycerol (16:0/18:1(11Z)/18:4(5Z,9Z,12Z,15Z)) => 1,2-Diacyl-sn-glycerol (1-hexadecanoyl,2-(11Z)-octadecenoyl, 16:0/18:1(11Z)) + coniferonic acid (18:4(5Z,9Z,12Z,15Z))  (cytoplasm)
   Genes: KAJ9518621.1
   MetaNetX MNXR104670

1060. acyl-CoA: diacylglycerol acyltransferase (18:1(11Z)) (ACOADAGAT16018111Z18111Z)
   1,2-Diacyl-sn-glycerol (1-hexadecanoyl,2-(11Z)-octadecenoyl, 16:0/18:1(11Z)) + (11Z)-octadecenoyl-coa => CoA + Triacylglycerol (16:0/18:1(11Z)/18:1(11Z))  (cytoplasm)
   Genes: KAJ9509101.1
   MetaNetX MNXR137999

1061. triacylglycerol acylhydrolase (16:0/18:1(11Z)/18:1(11Z)) (TAGAH16018111Z18111Z)
   H2O + Triacylglycerol (16:0/18:1(11Z)/18:1(11Z)) => 1,2-Diacyl-sn-glycerol (1-hexadecanoyl,2-(11Z)-octadecenoyl, 16:0/18:1(11Z)) + H+ + octadecenoate (18:1(11Z))  (cytoplasm)
   Genes: KAJ9518621.1
   MetaNetX MNXR104667

1062. acyl-CoA: diacylglycerol acyltransferase (16:0) (ACOADAGAT16018111Z160)
   1,2-Diacyl-sn-glycerol (1-hexadecanoyl,2-(11Z)-octadecenoyl, 16:0/18:1(11Z)) + Palmitoyl-CoA (n-C16:0CoA) => CoA + Triacylglycerol (16:0/18:1(11Z)/16:0)  (cytoplasm)
   Genes: KAJ9509101.1
   MetaNetX MNXR95320

1063. triacylglycerol acylhydrolase (16:0/18:1(11Z)/16:0) (TAGAH16018111Z160)
   H2O + Triacylglycerol (16:0/18:1(11Z)/16:0) => 1,2-Diacyl-sn-glycerol (1-hexadecanoyl,2-(11Z)-octadecenoyl, 16:0/18:1(11Z)) + H+ + Hexadecanoate (n-C16:0)  (cytoplasm)
   Genes: KAJ9518621.1
   MetaNetX MNXR104665

1064. 1,2-diacyl-sn-glycerol acylhydrolase (16:0/18:1(11Z)) (DAGAH16018111Z)
   1,2-Diacyl-sn-glycerol (1-hexadecanoyl,2-(11Z)-octadecenoyl, 16:0/18:1(11Z)) + H2O => H+ + 1-monoacylglycerol (16:0) + octadecenoate (18:1(11Z))  (cytoplasm)
   Genes: KAJ9522581.1
   MetaNetX MNXR97083

1065. 1-acylglycerol acylhydrolase (16:0) (MAGAH160)
   1-monoacylglycerol (16:0) + H2O => Glycerol + H+ + Hexadecanoate (n-C16:0)  (cytoplasm)
   Genes: KAJ9530683.1
   MetaNetX MNXR101329

1066. acyl-CoA: diacylglycerol acyltransferase (18:0) (ACOADAGAT16018111Z180)
   1,2-Diacyl-sn-glycerol (1-hexadecanoyl,2-(11Z)-octadecenoyl, 16:0/18:1(11Z)) + octadecanoyl-coa => CoA + Triacylglycerol (16:0/18:1(11Z)/18:0)  (cytoplasm)
   Genes: KAJ9509101.1
   MetaNetX MNXR137998

1067. triacylglycerol acylhydrolase (16:0/18:1(11Z)/18:0) (TAGAH16018111Z180)
   H2O + Triacylglycerol (16:0/18:1(11Z)/18:0) => 1,2-Diacyl-sn-glycerol (1-hexadecanoyl,2-(11Z)-octadecenoyl, 16:0/18:1(11Z)) + H+ + octadecanoate (n-C18:0)  (cytoplasm)
   Genes: KAJ9518621.1
   MetaNetX MNXR104666

1068. acyl-CoA: diacylglycerol acyltransferase (18:3(5Z,9Z,12Z)) (ACOADAGAT16018111Z1835Z9Z12Z)
   1,2-Diacyl-sn-glycerol (1-hexadecanoyl,2-(11Z)-octadecenoyl, 16:0/18:1(11Z)) + pinolenyl-coa => CoA + Triacylglycerol (16:0/18:1(11Z)/18:3(5Z,9Z,12Z))  (cytoplasm)
   Genes: KAJ9509101.1
   MetaNetX MNXR95324

1069. triacylglycerol acylhydrolase (16:0/18:1(11Z)/18:3(5Z,9Z,12Z)) (TAGAH16018111Z1835Z9Z12Z)
   H2O + Triacylglycerol (16:0/18:1(11Z)/18:3(5Z,9Z,12Z)) => 1,2-Diacyl-sn-glycerol (1-hexadecanoyl,2-(11Z)-octadecenoyl, 16:0/18:1(11Z)) + H+ + pinolenic acid (18:3(5Z,9Z,12Z))  (cytoplasm)
   Genes: KAJ9518621.1
   MetaNetX MNXR104669

1070. acyl-CoA: diacylglycerol acyltransferase (18:1(9Z)) (ACOADAGAT1819Z1819Z1819Z)
   1,2-Diacyl-sn-glycerol (1,2-di-(9Z)-octadecenoyl, 18:1(9Z)/18:1(9Z)) + (9Z)-octadecenoyl-coa => CoA + Triacylglycerol (18:1(9Z)/18:1(9Z)/18:1(9Z))  (cytoplasm)
   Genes: KAJ9509101.1
   MetaNetX MNXR95359

1071. triacylglycerol acylhydrolase (18:1(9Z)/18:1(9Z)/18:1(9Z)) (TAGAH1819Z1819Z1819Z)
   H2O + Triacylglycerol (18:1(9Z)/18:1(9Z)/18:1(9Z)) => 1,2-Diacyl-sn-glycerol (1,2-di-(9Z)-octadecenoyl, 18:1(9Z)/18:1(9Z)) + H+ + octadecenoate (18:1(9Z))  (cytoplasm)
   Genes: KAJ9518621.1
   MetaNetX MNXR104704

1072. acyl-CoA: diacylglycerol acyltransferase (18:0) (ACOADAGAT1819Z1819Z180)
   1,2-Diacyl-sn-glycerol (1,2-di-(9Z)-octadecenoyl, 18:1(9Z)/18:1(9Z)) + octadecanoyl-coa => CoA + Triacylglycerol (18:1(9Z)/18:1(9Z)/18:0)  (cytoplasm)
   Genes: KAJ9509101.1
   MetaNetX MNXR138010

1073. triacylglycerol acylhydrolase (18:1(9Z)/18:1(9Z)/18:0) (TAGAH1819Z1819Z180)
   H2O + Triacylglycerol (18:1(9Z)/18:1(9Z)/18:0) => 1,2-Diacyl-sn-glycerol (1,2-di-(9Z)-octadecenoyl, 18:1(9Z)/18:1(9Z)) + H+ + octadecanoate (n-C18:0)  (cytoplasm)
   Genes: KAJ9518621.1
   MetaNetX MNXR104702

1074. acyl-CoA: diacylglycerol acyltransferase (18:4(5Z,9Z,12Z,15Z)) (ACOADAGAT1819Z1819Z1845Z9Z12Z15Z)
   1,2-Diacyl-sn-glycerol (1,2-di-(9Z)-octadecenoyl, 18:1(9Z)/18:1(9Z)) + coniferonyl-coa => CoA + Triacylglycerol (18:1(9Z)/18:1(9Z)/18:4(5Z,9Z,12Z,15Z))  (cytoplasm)
   Genes: KAJ9509101.1
   MetaNetX MNXR95361

1075. triacylglycerol acylhydrolase (18:1(9Z)/18:1(9Z)/18:4(5Z,9Z,12Z,15Z)) (TAGAH1819Z1819Z1845Z9Z12Z15Z)
   H2O + Triacylglycerol (18:1(9Z)/18:1(9Z)/18:4(5Z,9Z,12Z,15Z)) => 1,2-Diacyl-sn-glycerol (1,2-di-(9Z)-octadecenoyl, 18:1(9Z)/18:1(9Z)) + coniferonic acid (18:4(5Z,9Z,12Z,15Z))  (cytoplasm)
   Genes: KAJ9518621.1
   MetaNetX MNXR104706

1076. acyl-CoA: diacylglycerol acyltransferase (18:3(5Z,9Z,12Z)) (ACOADAGAT1819Z1819Z1835Z9Z12Z)
   1,2-Diacyl-sn-glycerol (1,2-di-(9Z)-octadecenoyl, 18:1(9Z)/18:1(9Z)) + pinolenyl-coa => CoA + Triacylglycerol (18:1(9Z)/18:1(9Z)/18:3(5Z,9Z,12Z))  (cytoplasm)
   Genes: KAJ9509101.1
   MetaNetX MNXR95360

1077. triacylglycerol acylhydrolase (18:1(9Z)/18:1(9Z)/18:3(5Z,9Z,12Z)) (TAGAH1819Z1819Z1835Z9Z12Z)
   H2O + Triacylglycerol (18:1(9Z)/18:1(9Z)/18:3(5Z,9Z,12Z)) => 1,2-Diacyl-sn-glycerol (1,2-di-(9Z)-octadecenoyl, 18:1(9Z)/18:1(9Z)) + H+ + pinolenic acid (18:3(5Z,9Z,12Z))  (cytoplasm)
   Genes: KAJ9518621.1
   MetaNetX MNXR104705

1078. acyl-CoA: diacylglycerol acyltransferase (18:1(11Z)) (ACOADAGAT1819Z1819Z18111Z)
   1,2-Diacyl-sn-glycerol (1,2-di-(9Z)-octadecenoyl, 18:1(9Z)/18:1(9Z)) + (11Z)-octadecenoyl-coa => CoA + Triacylglycerol (18:1(9Z)/18:1(9Z)/18:1(11Z))  (cytoplasm)
   Genes: KAJ9509101.1
   MetaNetX MNXR138011

1079. triacylglycerol acylhydrolase (18:1(9Z)/18:1(9Z)/18:1(11Z)) (TAGAH1819Z1819Z18111Z)
   H2O + Triacylglycerol (18:1(9Z)/18:1(9Z)/18:1(11Z)) => 1,2-Diacyl-sn-glycerol (1,2-di-(9Z)-octadecenoyl, 18:1(9Z)/18:1(9Z)) + H+ + octadecenoate (18:1(11Z))  (cytoplasm)
   Genes: KAJ9518621.1
   MetaNetX MNXR104703

1080. acyl-CoA: diacylglycerol acyltransferase (16:0) (ACOADAGAT1819Z1819Z160)
   1,2-Diacyl-sn-glycerol (1,2-di-(9Z)-octadecenoyl, 18:1(9Z)/18:1(9Z)) + Palmitoyl-CoA (n-C16:0CoA) => CoA + Triacylglycerol (18:1(9Z)/18:1(9Z)/16:0)  (cytoplasm)
   Genes: KAJ9509101.1
   MetaNetX MNXR95356

1081. triacylglycerol acylhydrolase (18:1(9Z)/18:1(9Z)/16:0) (TAGAH1819Z1819Z160)
   H2O + Triacylglycerol (18:1(9Z)/18:1(9Z)/16:0) => 1,2-Diacyl-sn-glycerol (1,2-di-(9Z)-octadecenoyl, 18:1(9Z)/18:1(9Z)) + H+ + Hexadecanoate (n-C16:0)  (cytoplasm)
   Genes: KAJ9518621.1
   MetaNetX MNXR104701

1082. 1,2-diacyl-sn-glycerol acylhydrolase (18:1(9Z)/18:1(9Z)) (DAGAH1819Z1819Z)
   1,2-Diacyl-sn-glycerol (1,2-di-(9Z)-octadecenoyl, 18:1(9Z)/18:1(9Z)) + H2O => H+ + 1-monoacylglycerol (18:1(9Z)) + octadecenoate (18:1(9Z))  (cytoplasm)
   Genes: KAJ9522581.1
   MetaNetX MNXR97089

1083. 1-acylglycerol acylhydrolase (18:1(9Z)) (MAGAH1819Z)
   1-monoacylglycerol (18:1(9Z)) + H2O => Glycerol + H+ + octadecenoate (18:1(9Z))  (cytoplasm)
   Genes: KAJ9530683.1
   MetaNetX MNXR101332

1084. acyl-CoA: diacylglycerol acyltransferase (18:1(9Z)) (ACOADAGAT1801819Z1819Z)
   1,2-Diacyl-sn-glycerol (1-octadecanoyl,2-(9Z)-octadecenoyl, 18:0/18:1(9Z)) + (9Z)-octadecenoyl-coa => CoA + Triacylglycerol (18:0/18:1(9Z)/18:1(9Z))  (cytoplasm)
   Genes: KAJ9509101.1
   MetaNetX MNXR95335

1085. triacylglycerol acylhydrolase (18:0/18:1(9Z)/18:1(9Z)) (TAGAH1801819Z1819Z)
   H2O + Triacylglycerol (18:0/18:1(9Z)/18:1(9Z)) => 1,2-Diacyl-sn-glycerol (1-octadecanoyl,2-(9Z)-octadecenoyl, 18:0/18:1(9Z)) + H+ + octadecenoate (18:1(9Z))  (cytoplasm)
   Genes: KAJ9518621.1
   MetaNetX MNXR104680

1086. acyl-CoA: diacylglycerol acyltransferase (18:4(5Z,9Z,12Z,15Z)) (ACOADAGAT1801819Z1845Z9Z12Z15Z)
   1,2-Diacyl-sn-glycerol (1-octadecanoyl,2-(9Z)-octadecenoyl, 18:0/18:1(9Z)) + coniferonyl-coa => CoA + Triacylglycerol (18:0/18:1(9Z)/18:4(5Z,9Z,12Z,15Z))  (cytoplasm)
   Genes: KAJ9509101.1
   MetaNetX MNXR95337

1087. triacylglycerol acylhydrolase (18:0/18:1(9Z)/18:4(5Z,9Z,12Z,15Z)) (TAGAH1801819Z1845Z9Z12Z15Z)
   H2O + Triacylglycerol (18:0/18:1(9Z)/18:4(5Z,9Z,12Z,15Z)) => 1,2-Diacyl-sn-glycerol (1-octadecanoyl,2-(9Z)-octadecenoyl, 18:0/18:1(9Z)) + coniferonic acid (18:4(5Z,9Z,12Z,15Z))  (cytoplasm)
   Genes: KAJ9518621.1
   MetaNetX MNXR104682

1088. acyl-CoA: diacylglycerol acyltransferase (18:0) (ACOADAGAT1801819Z180)
   1,2-Diacyl-sn-glycerol (1-octadecanoyl,2-(9Z)-octadecenoyl, 18:0/18:1(9Z)) + octadecanoyl-coa => CoA + Triacylglycerol (18:0/18:1(9Z)/18:0)  (cytoplasm)
   Genes: KAJ9509101.1
   MetaNetX MNXR138002

1089. triacylglycerol acylhydrolase (18:0/18:1(9Z)/18:0) (TAGAH1801819Z180)
   H2O + Triacylglycerol (18:0/18:1(9Z)/18:0) => 1,2-Diacyl-sn-glycerol (1-octadecanoyl,2-(9Z)-octadecenoyl, 18:0/18:1(9Z)) + H+ + octadecanoate (n-C18:0)  (cytoplasm)
   Genes: KAJ9518621.1
   MetaNetX MNXR104678

1090. 1,2-diacyl-sn-glycerol acylhydrolase (18:0/18:1(9Z)) (DAGAH1801819Z)
   1,2-Diacyl-sn-glycerol (1-octadecanoyl,2-(9Z)-octadecenoyl, 18:0/18:1(9Z)) + H2O => H+ + 1-monoacylglycerol (18:0) + octadecenoate (18:1(9Z))  (cytoplasm)
   Genes: KAJ9522581.1
   MetaNetX MNXR97085

1091. 1-acylglycerol acylhydrolase (18:0) (MAGAH180)
   1-monoacylglycerol (18:0) + H2O => Glycerol + H+ + octadecanoate (n-C18:0)  (cytoplasm)
   Genes: KAJ9530683.1
   MetaNetX MNXR101330

1092. acyl-CoA: diacylglycerol acyltransferase (18:3(5Z,9Z,12Z)) (ACOADAGAT1801819Z1835Z9Z12Z)
   1,2-Diacyl-sn-glycerol (1-octadecanoyl,2-(9Z)-octadecenoyl, 18:0/18:1(9Z)) + pinolenyl-coa => CoA + Triacylglycerol (18:0/18:1(9Z)/18:3(5Z,9Z,12Z))  (cytoplasm)
   Genes: KAJ9509101.1
   MetaNetX MNXR95336

1093. triacylglycerol acylhydrolase (18:0/18:1(9Z)/18:3(5Z,9Z,12Z)) (TAGAH1801819Z1835Z9Z12Z)
   H2O + Triacylglycerol (18:0/18:1(9Z)/18:3(5Z,9Z,12Z)) => 1,2-Diacyl-sn-glycerol (1-octadecanoyl,2-(9Z)-octadecenoyl, 18:0/18:1(9Z)) + H+ + pinolenic acid (18:3(5Z,9Z,12Z))  (cytoplasm)
   Genes: KAJ9518621.1
   MetaNetX MNXR104681

1094. acyl-CoA: diacylglycerol acyltransferase (16:0) (ACOADAGAT1801819Z160)
   1,2-Diacyl-sn-glycerol (1-octadecanoyl,2-(9Z)-octadecenoyl, 18:0/18:1(9Z)) + Palmitoyl-CoA (n-C16:0CoA) => CoA + Triacylglycerol (18:0/18:1(9Z)/16:0)  (cytoplasm)
   Genes: KAJ9509101.1
   MetaNetX MNXR95332

1095. triacylglycerol acylhydrolase (18:0/18:1(9Z)/16:0) (TAGAH1801819Z160)
   H2O + Triacylglycerol (18:0/18:1(9Z)/16:0) => 1,2-Diacyl-sn-glycerol (1-octadecanoyl,2-(9Z)-octadecenoyl, 18:0/18:1(9Z)) + H+ + Hexadecanoate (n-C16:0)  (cytoplasm)
   Genes: KAJ9518621.1
   MetaNetX MNXR104677

1096. acyl-CoA: diacylglycerol acyltransferase (18:1(11Z)) (ACOADAGAT1801819Z18111Z)
   1,2-Diacyl-sn-glycerol (1-octadecanoyl,2-(9Z)-octadecenoyl, 18:0/18:1(9Z)) + (11Z)-octadecenoyl-coa => CoA + Triacylglycerol (18:0/18:1(9Z)/18:1(11Z))  (cytoplasm)
   Genes: KAJ9509101.1
   MetaNetX MNXR138003

1097. triacylglycerol acylhydrolase (18:0/18:1(9Z)/18:1(11Z)) (TAGAH1801819Z18111Z)
   H2O + Triacylglycerol (18:0/18:1(9Z)/18:1(11Z)) => 1,2-Diacyl-sn-glycerol (1-octadecanoyl,2-(9Z)-octadecenoyl, 18:0/18:1(9Z)) + H+ + octadecenoate (18:1(11Z))  (cytoplasm)
   Genes: KAJ9518621.1
   MetaNetX MNXR104679

1098. acyl-CoA: diacylglycerol acyltransferase (18:1(9Z)) (ACOADAGAT1601819Z1819Z)
   1,2-Diacyl-sn-glycerol (1-hexadecanoyl,2-(9Z)-octadecenoyl, 16:0/18:1(9Z)) + (9Z)-octadecenoyl-coa => CoA + Triacylglycerol (16:0/18:1(9Z)/18:1(9Z))  (cytoplasm)
   Genes: KAJ9509101.1
   MetaNetX MNXR95329

1099. triacylglycerol acylhydrolase (16:0/18:1(9Z)/18:1(9Z)) (TAGAH1601819Z1819Z)
   H2O + Triacylglycerol (16:0/18:1(9Z)/18:1(9Z)) => 1,2-Diacyl-sn-glycerol (1-hexadecanoyl,2-(9Z)-octadecenoyl, 16:0/18:1(9Z)) + H+ + octadecenoate (18:1(9Z))  (cytoplasm)
   Genes: KAJ9518621.1
   MetaNetX MNXR104674

1100. acyl-CoA: diacylglycerol acyltransferase (18:3(5Z,9Z,12Z)) (ACOADAGAT1601819Z1835Z9Z12Z)
   1,2-Diacyl-sn-glycerol (1-hexadecanoyl,2-(9Z)-octadecenoyl, 16:0/18:1(9Z)) + pinolenyl-coa => CoA + Triacylglycerol (16:0/18:1(9Z)/18:3(5Z,9Z,12Z))  (cytoplasm)
   Genes: KAJ9509101.1
   MetaNetX MNXR95330

1101. triacylglycerol acylhydrolase (16:0/18:1(9Z)/18:3(5Z,9Z,12Z)) (TAGAH1601819Z1835Z9Z12Z)
   H2O + Triacylglycerol (16:0/18:1(9Z)/18:3(5Z,9Z,12Z)) => 1,2-Diacyl-sn-glycerol (1-hexadecanoyl,2-(9Z)-octadecenoyl, 16:0/18:1(9Z)) + H+ + pinolenic acid (18:3(5Z,9Z,12Z))  (cytoplasm)
   Genes: KAJ9518621.1
   MetaNetX MNXR104675

1102. acyl-CoA: diacylglycerol acyltransferase (16:0) (ACOADAGAT1601819Z160)
   1,2-Diacyl-sn-glycerol (1-hexadecanoyl,2-(9Z)-octadecenoyl, 16:0/18:1(9Z)) + Palmitoyl-CoA (n-C16:0CoA) => CoA + Triacylglycerol (16:0/18:1(9Z)/16:0)  (cytoplasm)
   Genes: KAJ9509101.1
   MetaNetX MNXR95326

1103. triacylglycerol acylhydrolase (16:0/18:1(9Z)/16:0) (TAGAH1601819Z160)
   H2O + Triacylglycerol (16:0/18:1(9Z)/16:0) => 1,2-Diacyl-sn-glycerol (1-hexadecanoyl,2-(9Z)-octadecenoyl, 16:0/18:1(9Z)) + H+ + Hexadecanoate (n-C16:0)  (cytoplasm)
   Genes: KAJ9518621.1
   MetaNetX MNXR104671

1104. acyl-CoA: diacylglycerol acyltransferase (18:0) (ACOADAGAT1601819Z180)
   1,2-Diacyl-sn-glycerol (1-hexadecanoyl,2-(9Z)-octadecenoyl, 16:0/18:1(9Z)) + octadecanoyl-coa => CoA + Triacylglycerol (16:0/18:1(9Z)/18:0)  (cytoplasm)
   Genes: KAJ9509101.1
   MetaNetX MNXR138000

1105. triacylglycerol acylhydrolase (16:0/18:1(9Z)/18:0) (TAGAH1601819Z180)
   H2O + Triacylglycerol (16:0/18:1(9Z)/18:0) => 1,2-Diacyl-sn-glycerol (1-hexadecanoyl,2-(9Z)-octadecenoyl, 16:0/18:1(9Z)) + H+ + octadecanoate (n-C18:0)  (cytoplasm)
   Genes: KAJ9518621.1
   MetaNetX MNXR104672

1106. acyl-CoA: diacylglycerol acyltransferase (18:4(5Z,9Z,12Z,15Z)) (ACOADAGAT1601819Z1845Z9Z12Z15Z)
   1,2-Diacyl-sn-glycerol (1-hexadecanoyl,2-(9Z)-octadecenoyl, 16:0/18:1(9Z)) + coniferonyl-coa => CoA + Triacylglycerol (16:0/18:1(9Z)/18:4(5Z,9Z,12Z,15Z))  (cytoplasm)
   Genes: KAJ9509101.1
   MetaNetX MNXR95331

1107. triacylglycerol acylhydrolase (16:0/18:1(9Z)/18:4(5Z,9Z,12Z,15Z)) (TAGAH1601819Z1845Z9Z12Z15Z)
   H2O + Triacylglycerol (16:0/18:1(9Z)/18:4(5Z,9Z,12Z,15Z)) => 1,2-Diacyl-sn-glycerol (1-hexadecanoyl,2-(9Z)-octadecenoyl, 16:0/18:1(9Z)) + coniferonic acid (18:4(5Z,9Z,12Z,15Z))  (cytoplasm)
   Genes: KAJ9518621.1
   MetaNetX MNXR104676

1108. 1,2-diacyl-sn-glycerol acylhydrolase (16:0/18:1(9Z)) (DAGAH1601819Z)
   1,2-Diacyl-sn-glycerol (1-hexadecanoyl,2-(9Z)-octadecenoyl, 16:0/18:1(9Z)) + H2O => H+ + 1-monoacylglycerol (16:0) + octadecenoate (18:1(9Z))  (cytoplasm)
   Genes: KAJ9522581.1
   MetaNetX MNXR97084

1109. acyl-CoA: diacylglycerol acyltransferase (18:1(11Z)) (ACOADAGAT1601819Z18111Z)
   1,2-Diacyl-sn-glycerol (1-hexadecanoyl,2-(9Z)-octadecenoyl, 16:0/18:1(9Z)) + (11Z)-octadecenoyl-coa => CoA + Triacylglycerol (16:0/18:1(9Z)/18:1(11Z))  (cytoplasm)
   Genes: KAJ9509101.1
   MetaNetX MNXR138001

1110. triacylglycerol acylhydrolase (16:0/18:1(9Z)/18:1(11Z)) (TAGAH1601819Z18111Z)
   H2O + Triacylglycerol (16:0/18:1(9Z)/18:1(11Z)) => 1,2-Diacyl-sn-glycerol (1-hexadecanoyl,2-(9Z)-octadecenoyl, 16:0/18:1(9Z)) + H+ + octadecenoate (18:1(11Z))  (cytoplasm)
   Genes: KAJ9518621.1
   MetaNetX MNXR104673

1111. 1-octadec-11-enoyl-sn-glycerol 3-phosphate O-acyltransferase ((9Z)-C18:1) (CoA substrate) (AGPATCOA18111Z1819Z)
   1-octadec-11-enoyl-sn-glycerol 3-phosphate + (9Z)-octadecenoyl-coa => CoA + 1-(11Z)-octadecenoyl,2-(9Z)-octadecenoyl-sn-glycerol 3-phosphate  (cytoplasm)
   Genes: KAJ9533689.1
   MetaNetX MNXR95608

1112. acyl-CoA: diacylglycerol acyltransferase (18:1(9Z)) (ACOADAGAT1819Z18111Z1819Z)
   1,2-Diacyl-sn-glycerol (1-(9Z)-octadecenoyl,2-(11Z)-octadecenoyl, 18:1(9Z)/18:1(11Z)) + (9Z)-octadecenoyl-coa => CoA + Triacylglycerol (18:1(9Z)/18:1(11Z)/18:1(9Z))  (cytoplasm)
   Genes: KAJ9509101.1
   MetaNetX MNXR95353

1113. triacylglycerol acylhydrolase (18:1(9Z)/18:1(11Z)/18:1(9Z)) (TAGAH1819Z18111Z1819Z)
   H2O + Triacylglycerol (18:1(9Z)/18:1(11Z)/18:1(9Z)) => 1,2-Diacyl-sn-glycerol (1-(9Z)-octadecenoyl,2-(11Z)-octadecenoyl, 18:1(9Z)/18:1(11Z)) + H+ + octadecenoate (18:1(9Z))  (cytoplasm)
   Genes: KAJ9518621.1
   MetaNetX MNXR104698

1114. acyl-CoA: diacylglycerol acyltransferase (16:0) (ACOADAGAT1819Z18111Z160)
   1,2-Diacyl-sn-glycerol (1-(9Z)-octadecenoyl,2-(11Z)-octadecenoyl, 18:1(9Z)/18:1(11Z)) + Palmitoyl-CoA (n-C16:0CoA) => CoA + Triacylglycerol (18:1(9Z)/18:1(11Z)/16:0)  (cytoplasm)
   Genes: KAJ9509101.1
   MetaNetX MNXR95350

1115. triacylglycerol acylhydrolase (18:1(9Z)/18:1(11Z)/16:0) (TAGAH1819Z18111Z160)
   H2O + Triacylglycerol (18:1(9Z)/18:1(11Z)/16:0) => 1,2-Diacyl-sn-glycerol (1-(9Z)-octadecenoyl,2-(11Z)-octadecenoyl, 18:1(9Z)/18:1(11Z)) + H+ + Hexadecanoate (n-C16:0)  (cytoplasm)
   Genes: KAJ9518621.1
   MetaNetX MNXR104695

1116. acyl-CoA: diacylglycerol acyltransferase (18:4(5Z,9Z,12Z,15Z)) (ACOADAGAT1819Z18111Z1845Z9Z12Z15Z)
   1,2-Diacyl-sn-glycerol (1-(9Z)-octadecenoyl,2-(11Z)-octadecenoyl, 18:1(9Z)/18:1(11Z)) + coniferonyl-coa => CoA + Triacylglycerol (18:1(9Z)/18:1(11Z)/18:4(5Z,9Z,12Z,15Z))  (cytoplasm)
   Genes: KAJ9509101.1
   MetaNetX MNXR95355

1117. triacylglycerol acylhydrolase (18:1(9Z)/18:1(11Z)/18:4(5Z,9Z,12Z,15Z)) (TAGAH1819Z18111Z1845Z9Z12Z15Z)
   H2O + Triacylglycerol (18:1(9Z)/18:1(11Z)/18:4(5Z,9Z,12Z,15Z)) => 1,2-Diacyl-sn-glycerol (1-(9Z)-octadecenoyl,2-(11Z)-octadecenoyl, 18:1(9Z)/18:1(11Z)) + coniferonic acid (18:4(5Z,9Z,12Z,15Z))  (cytoplasm)
   Genes: KAJ9518621.1
   MetaNetX MNXR104700

1118. acyl-CoA: diacylglycerol acyltransferase (18:0) (ACOADAGAT1819Z18111Z180)
   1,2-Diacyl-sn-glycerol (1-(9Z)-octadecenoyl,2-(11Z)-octadecenoyl, 18:1(9Z)/18:1(11Z)) + octadecanoyl-coa => CoA + Triacylglycerol (18:1(9Z)/18:1(11Z)/18:0)  (cytoplasm)
   Genes: KAJ9509101.1
   MetaNetX MNXR138008

1119. triacylglycerol acylhydrolase (18:1(9Z)/18:1(11Z)/18:0) (TAGAH1819Z18111Z180)
   H2O + Triacylglycerol (18:1(9Z)/18:1(11Z)/18:0) => 1,2-Diacyl-sn-glycerol (1-(9Z)-octadecenoyl,2-(11Z)-octadecenoyl, 18:1(9Z)/18:1(11Z)) + H+ + octadecanoate (n-C18:0)  (cytoplasm)
   Genes: KAJ9518621.1
   MetaNetX MNXR104696

1120. 1,2-diacyl-sn-glycerol acylhydrolase (18:1(9Z)/18:1(11Z)) (DAGAH1819Z18111Z)
   1,2-Diacyl-sn-glycerol (1-(9Z)-octadecenoyl,2-(11Z)-octadecenoyl, 18:1(9Z)/18:1(11Z)) + H2O => H+ + 1-monoacylglycerol (18:1(9Z)) + octadecenoate (18:1(11Z))  (cytoplasm)
   Genes: KAJ9522581.1
   MetaNetX MNXR97088

1121. acyl-CoA: diacylglycerol acyltransferase (18:3(5Z,9Z,12Z)) (ACOADAGAT1819Z18111Z1835Z9Z12Z)
   1,2-Diacyl-sn-glycerol (1-(9Z)-octadecenoyl,2-(11Z)-octadecenoyl, 18:1(9Z)/18:1(11Z)) + pinolenyl-coa => CoA + Triacylglycerol (18:1(9Z)/18:1(11Z)/18:3(5Z,9Z,12Z))  (cytoplasm)
   Genes: KAJ9509101.1
   MetaNetX MNXR95354

1122. triacylglycerol acylhydrolase (18:1(9Z)/18:1(11Z)/18:3(5Z,9Z,12Z)) (TAGAH1819Z18111Z1835Z9Z12Z)
   H2O + Triacylglycerol (18:1(9Z)/18:1(11Z)/18:3(5Z,9Z,12Z)) => 1,2-Diacyl-sn-glycerol (1-(9Z)-octadecenoyl,2-(11Z)-octadecenoyl, 18:1(9Z)/18:1(11Z)) + H+ + pinolenic acid (18:3(5Z,9Z,12Z))  (cytoplasm)
   Genes: KAJ9518621.1
   MetaNetX MNXR104699

1123. acyl-CoA: diacylglycerol acyltransferase (18:1(11Z)) (ACOADAGAT1819Z18111Z18111Z)
   1,2-Diacyl-sn-glycerol (1-(9Z)-octadecenoyl,2-(11Z)-octadecenoyl, 18:1(9Z)/18:1(11Z)) + (11Z)-octadecenoyl-coa => CoA + Triacylglycerol (18:1(9Z)/18:1(11Z)/18:1(11Z))  (cytoplasm)
   Genes: KAJ9509101.1
   MetaNetX MNXR138009

1124. triacylglycerol acylhydrolase (18:1(9Z)/18:1(11Z)/18:1(11Z)) (TAGAH1819Z18111Z18111Z)
   H2O + Triacylglycerol (18:1(9Z)/18:1(11Z)/18:1(11Z)) => 1,2-Diacyl-sn-glycerol (1-(9Z)-octadecenoyl,2-(11Z)-octadecenoyl, 18:1(9Z)/18:1(11Z)) + H+ + octadecenoate (18:1(11Z))  (cytoplasm)
   Genes: KAJ9518621.1
   MetaNetX MNXR104697

1125. 1-octadec-9-enoyl-sn-glycerol 3-phosphateO-acyltransferase ((9Z)-C18:1) (CoA substrate) (AGPATCOA1819Z1819Z)
   1-octadec-9-enoyl-sn-glycerol 3-phosphate + (9Z)-octadecenoyl-coa => CoA + 1,2-di-(9Z)-octadecenoyl-sn-glycerol 3-phosphate  (cytoplasm)
   Genes: KAJ9533689.1
   MetaNetX MNXR95611

1126. fatty-acyl-CoA hydrolase (18:1(9Z)) (FACOAE1819Z)
   H2O + (9Z)-octadecenoyl-coa => CoA + H+ + octadecenoate (18:1(9Z))  (cytoplasm)
   Genes: KAJ9505000.1
   MetaNetX MNXR99135

1127. phosphoribulokinase (PRUK), EC 2.7.1.19
   ATP + D-Ribulose 5-phosphate => ADP + H+ + D-Ribulose 1,5-bisphosphate  (chloroplast)
   Genes: KAJ9506504.1
   Rhea 19365; MetaNetX MNXR103217

1128. guanine deaminase (GUAD), EC 3.5.4.3
   Guanine + 2 H+ + H2O => Ammonium + Xanthine  (cytoplasm)
   Genes: KAJ9531638.1
   Rhea 14665; MetaNetX MNXR100464

1129. acireductone dioxygenase, CO forming (ARD1), EC 1.13.11.53
   1,2-Dihydroxy-5-(methylthio)pent-1-en-3-one + O2 => 3-(Methylthio)propionic acid + Carbon monoxide + Formate + H+  (cytoplasm)
   Genes: KAJ9512572.1

1130. Na+/H+ antiporter, mitochondrial (NA1Htm)
   H+ [mitochondrion] + Sodium [cytoplasm] <=> H+ [cytoplasm] + Sodium [mitochondrion]
   Genes: KAJ9516981.1
   Rhea 29419; MetaNetX MNXR101803

1131. trans-2-enoyl-OPC-8:0 CoA hydratase (OPC8COAT2EH)
   H2O + trans-2-Enoyl-OPC8-CoA => 3-Hydroxy-OPC8-CoA  (cytoplasm)
   Genes: KAJ9506665.1

1132. 3-hydroxy-OPC-8:0 CoA dehydrogenase (OPC8COA3HDH)
   3-Hydroxy-OPC8-CoA + NAD+ => H+ + NADH + 3-Oxo-OPC8-CoA  (cytoplasm)
   Genes: KAJ9506665.1

1133. OPC-6:0 CoA:acetyl-CoA acyltransferase (OPC6COAAT)
   3-Oxo-OPC8-CoA + CoA => Acetyl-CoA + OPC6-CoA  (cytoplasm)
   Genes: KAJ9520369.1

1134. 3-Hydroxy-2-methylpropanoate:NAD+ oxidoreductase (HMNO), EC 1.1.1.31, 1.1.1.35
   (S)-3-Hydroxyisobutyrate + NAD+ <=> H+ + (S)-Methylmalonate semialdehyde + NADH  (mitochondrion)
   Genes: KAJ9506665.1
   Rhea 31275; MetaNetX MNXR100663

1135. ATP:CDP phosphotransferase, mitochondria (NDPK3m), EC 2.7.4.6
   CDP + ATP => CTP + ADP  (mitochondrion)
   Genes: KAJ9505876.1

1136. zymosterol reductase (ZYMSTR), EC 1.3.1.72
   H+ + NADPH + Zymosterol => NADP+ + Zymostenol  (cytoplasm)
   Rhea 36399; MetaNetX MNXR105284

1137. Dihydrofolate:NAD+ oxidoreductase (DHFOR), EC 1.5.1.3
   Folate + H+ + NADH => 7,8-Dihydrofolate + NAD+  (cytoplasm)
   Genes: KAJ9509284.1
   MetaNetX MNXR97399

1138. Na+/H+ antiporter, chloroplast (NA1Hth)
   H+ [chloroplast] + Sodium [cytoplasm] <=> H+ [cytoplasm] + Sodium [chloroplast]
   Genes: KAJ9534163.1
   Rhea 29419; MetaNetX MNXR101803

1139. ATP:adenylylsulfate 3'-phosphotransferase, mitochondria (AASPm), EC 2.7.1.25
   Adenosine 5'-phosphosulfate + ATP => 3'-Phosphoadenylyl sulfate + ADP + H+  (mitochondrion)
   Genes: KAJ9521472.1
   Rhea 24152; MetaNetX MNXR95159

1140. CDP-diacylglycerol synthetase (18:1(9Z)/16:0), chloroplast (CDPDAGS1819Z160h)
   CTP + 2 H+ + 1-(9Z)-octadecenoyl,2-hexadecanoyl-sn-glycerol 3-phosphate => CDP-1-(11Z)-octadecenoyl,2-hexadecanoyl-sn-glycerol + Diphosphate  (chloroplast)
   Genes: KAJ9506805.1
   MetaNetX MNXR96549

1141. adenosine deaminase (ADA), EC 3.5.4.4
   Adenosine + H+ + H2O => Inosine + Ammonium  (cytoplasm)
   Genes: KAJ9529657.1

1142. carbamoyl-phosphate synthase (ammonia) (CPS), EC 6.3.4.16
   2 ATP + CO2 + H2O + Ammonium => 2 ADP + Carbamoyl phosphate + 3 H+ + Phosphate  (chloroplast)
   Genes: KAJ9522284.1
   Rhea 10624; MetaNetX MNXR96884

1143. chitobiosyldiphosphodolichol beta-mannosyltransferase (BDMT)
   PP-Dol(-a1)GlcNAc(4-b1)GlcNAc + GDP-D-mannose => PP-Dol(-a1)GlcNAc(4-b1)GlcNAc(4-b1)Man + GDP + H+  (cytoplasm)
   Genes: KAJ9527812.1
   MetaNetX MNXR96233

1144. heme o synthase (mitochondria) (HEMEOSm), EC 2.5.1.-
   trans,trans-Farnesyl diphosphate + H+ + H2O + Protoheme => Heme O + Diphosphate  (mitochondrion)
   Genes: KAJ9510705.1
   Rhea 28070; MetaNetX MNXR100596

1145. heme a synthase (mitochondria) (HEMEASm), EC 1.3
   Heme O + O2 => Heme A + H2O  (mitochondrion)
   Genes: KAJ9516953.1
   MetaNetX MNXR100591

1146. (FeFe)-hydrogenase, mitochondria (HYDAm), EC 1.12.7.2, 1.12.99.-
   2 Reduced ferredoxin + 2 H+ <=> 2 Oxidized ferredoxin + H2  (mitochondrion)
   Genes: KAJ9523937.1
   MetaNetX MNXR100757

1147. phytoene synthase (PSY)
   2 Geranylgeranyl diphosphate => 2 H+ + Phytoene + 2 Diphosphate  (chloroplast)
   Genes: KAJ9510221.1 or KAJ9509889.1
   MetaNetX MNXR103311

1148. phytoene desaturase (1) (PDS1)
   Phytoene + oxidized plastoquinone <=> Phytofluene + reduced plastoquinone  (chloroplast)
   Genes: KAJ9526211.1
   MetaNetX MNXR102435

1149. phytoene desaturase (2) (PDS2)
   Phytofluene + oxidized plastoquinone <=> reduced plastoquinone + zeta-Carotene  (chloroplast)
   Genes: KAJ9526211.1
   MetaNetX MNXR102436

1150. zeta-carotene desaturase (ZDS)
   reduced plastoquinone + zeta-Carotene + O2 <=> Neurosporene + oxidized plastoquinone + 2 H2O  (chloroplast)
   Genes: KAJ9526211.1
   MetaNetX MNXR105276

1151. Neurosporene oxidoreductase (NOR)
   Neurosporene + O2 + reduced plastoquinone <=> 2 H2O + Lycopene + oxidized plastoquinone  (chloroplast)
   Genes: KAJ9526211.1
   MetaNetX MNXR102000

1152. phospholipase A2 (18:1(9Z)/18:3(5Z,12Z,15Z)) (PLPSA21819Z1835Z9Z12Z)
   H2O + phosphatidylethanolamine (18:1(9Z)/18:3(5Z,9Z,12Z)) => 1-Acyl-sn-glycero-3-phosphoethanolamine (18:1(9Z)) + H+ + pinolenic acid (18:3(5Z,9Z,12Z))  (cytoplasm)
   Genes: KAJ9510144.1
   MetaNetX MNXR103022

1153. coproporphyrinogen III oxidase (O2 required) (CPPPGO), EC 1.3.3.3
   Coproporphyrinogen III + 2 H+ + 2 O2 => 2 CO2 + 2 Hydrogen peroxide + Protoporphyrinogen IX  (chloroplast)
   Genes: KAJ9528200.1
   Rhea 18257; MetaNetX MNXR96880

1154. protoporphyrinogen IX oxidase (PPPGO), EC 1.3.3.4
   Protoporphyrinogen IX + 3 O2 => 3 Hydrogen peroxide + Protoporphyrin IX  (chloroplast)
   Genes: KAJ9510887.1
   MetaNetX MNXR103128

1155. Mg-protoporphyrin IX magnesium-lyase (MPML), EC 6.6.1.1
   ATP + H2O + Magnesium + Protoporphyrin IX => ADP + H+ + Magnesium protoporphyrin IX + Phosphate  (chloroplast)
   Genes: KAJ9512317.1
   Rhea 13961; MetaNetX MNXR101721

1156. 5'-nucleotidase (dGMP) (NTD8), EC 3.1.3.2, 3.1.3.31, 3.1.3.5, 3.1.3.89
   dGMP + H2O <=> Deoxyguanosine + Phosphate  (cytoplasm)
   Genes: GFH30977.1 or GFH13480.1
   KEGG R01968

1157. Deoxyguanosine kinase (DGNSK), EC 2.7.1.113, 2.7.1.145, 2.7.1.20, 2.7.1.74
   ATP + Deoxyguanosine <=> ADP + dGMP + H+  (cytoplasm)
   Genes: GFH12434.1
   KEGG R01967

1158. Deoxyguanylate kinase (dGMP:ATP) (DGK1), EC 2.7.4.12, 2.7.4.13, 2.7.4.8
   ATP + dGMP <=> ADP + dGDP  (cytoplasm)
   Genes: GFH26671.1
   KEGG R02090

1159. ATP:dGDP phosphotransferase (ATDGD)
   ATP + dGDP => ADP + dGTP  (cytoplasm)
   Genes: KAJ9506654.1

1160. dGTP:cytidine 5'-phosphotransferase (DGTCY), EC 2.7.1.48
   Cytidine + dGTP => CMP + dGDP + H+  (cytoplasm)
   Genes: KAJ9534763.1
   MetaNetX MNXR97326

1161. dGTP:uridine 5'-phosphotransferase (DGTUP), EC 2.7.1.48
   dGTP + Uridine => dGDP + H+ + UMP  (cytoplasm)
   Genes: KAJ9534763.1
   MetaNetX MNXR97351

1162. ATP:dGMP phosphotransferase (ATDGM)
   ATP + dGMP => ADP + dGDP  (cytoplasm)
   Genes: KAJ9530601.1

1163. Deoxyadenosine kinase (DADNK), EC 2.7.1.113, 2.7.1.145, 2.7.1.20, 2.7.1.74, 2.7.1.76
   Deoxyadenosine + ATP <=> dAMP + H+ + ADP  (cytoplasm)
   Genes: GFH12434.1
   KEGG R02089

1164. 5'-nucleotidase (dAMP) (NTD6), EC 3.1.3.2, 3.1.3.31, 3.1.3.5, 3.1.3.89
   dAMP + H2O <=> Deoxyadenosine + Phosphate  (cytoplasm)
   Genes: GFH30977.1 or GFH13480.1
   KEGG R02088

1165. adenosine deaminase (DADA), EC 3.5.4.4
   Deoxyadenosine + H+ + H2O => Deoxyinosine + Ammonium  (cytoplasm)
   Genes: KAJ9529657.1

1166. Prolyl-tRNA synthetase (PROTRS), EC 6.1.1.15
   ATP + L-Proline + TRNA(Pro) <=> AMP + Diphosphate + L-Prolyl-tRNA(Pro)  (cytoplasm)
   Genes: GFH14794.1

1167. Pyrroline-5-carboxylate reductas (NAD) (P5CR2), EC 1.5.1.2, 1.5.99.8
   1-Pyrroline-5-carboxylate + H+ + NADH <=> NAD+ + L-Proline  (cytoplasm)
   Genes: GFH15156.1
   KEGG R01248

1168. Proline dehydrogenase (q8) (PROD3), EC 1.5.1.2
   L-Proline + Ubiquinone-8 <=> 1-Pyrroline-5-carboxylate + Ubiquinol-8 + H+  (cytoplasm)
   Genes: GFH15156.1

1169. proline---tRNA ligase (PROTL)
   ATP + L-Proline + TRNA(Pro) => AMP + Diphosphate + L-Prolyl-tRNA(Pro)  (cytoplasm)
   Genes: KAJ9509195.1

1170. Proline/Na+ symporter, mitochondrial (PRONA1tm)
   Sodium [cytoplasm] + L-Proline [cytoplasm] <=> Sodium [mitochondrion] + L-Proline [mitochondrion]
   Genes: KAJ9522608.1
   Rhea 28967; MetaNetX MNXR103197

1171. Proline/H+ symporter, mitochondrial (PROtm)
   H+ [cytoplasm] + L-Proline [cytoplasm] <=> H+ [mitochondrion] + L-Proline [mitochondrion]
   Genes: KAJ9522608.1
   MetaNetX MNXR103213

1172. 10-Formyltetrahydrofolate:5'-phosphoribosylglycinamide formyltransferase, chloroplast (FPGFTh), EC 2.1.2.2
   10-Formyltetrahydrofolate + N1-(5-Phospho-D-ribosyl)glycinamide <=> N2-Formyl-N1-(5-phospho-D-ribosyl)glycinamide + 5,6,7,8-Tetrahydrofolate + H+  (chloroplast)
   Genes: KAJ9505284.1
   Rhea 15053; MetaNetX MNXR99623

1173. N2-Formyl-N1-(5-phospho-D-ribosyl)glycinamide formyltransferase, chloroplast (FGFTh), EC 2.1.2.2
   N2-Formyl-N1-(5-phospho-D-ribosyl)glycinamide + 3 H+ + 5,6,7,8-Tetrahydrofolate => 5,10-Methenyltetrahydrofolate + N1-(5-Phospho-D-ribosyl)glycinamide + H2O  (chloroplast)
   Genes: KAJ9505284.1
   Rhea 31131; MetaNetX MNXR99592

1174. phosphoribosylformylglycinamidine synthase, chloroplast (PRFGSh), EC 6.3.5.3
   ATP + N2-Formyl-N1-(5-phospho-D-ribosyl)glycinamide + L-Glutamine + H2O => ADP + 2-(Formamido)-N1-(5-phospho-D-ribosyl)acetamidine + L-Glutamate + H+ + Phosphate  (chloroplast)
   Genes: KAJ9506733.1
   Rhea 17129; MetaNetX MNXR138721

1175. L-ascorbate peroxidase (ascbpoCv)
   Hydrogen peroxide + Ascorbate => Dehydroascorbate + 2 H2O  (thylakoid)
   Genes: KAJ9533149.1

1176. glutathione:dehydroascorbate oxidoreductase (GTHDHu), EC 1.8.5.1
   Dehydroascorbate + 2 Reduced glutathione => Ascorbate + Oxidized glutathione  (thylakoid)
   Rhea 24424; MetaNetX MNXR138490

1177. digalactosyldiacylglycerol synthase (18:1(9Z)/16:1(9Z)) (DGDGS1819Z1619Z)
   Monogalactosyldiacylglycerol (1-(9Z)-octadecenoyl,2-(9Z)-hexadecenoyl, 18:1(9Z)/16:1(9Z)) + UDP-galactose => Digalactosyldiacylglycerol (1-(9Z)-octadecenoyl,2-(9Z)-hexadecenoyl, 18:1(9Z)/16:1(9Z)) + H+ + UDP  (chloroplast)
   Genes: KAJ9525191.1
   MetaNetX MNXR97297

1178. digalactosyl-diacylglycerol galactohydrolase (18:1(9Z)/16:1(9Z)) (DGDGGH1819Z1619Z)
   Digalactosyldiacylglycerol (1-(9Z)-octadecenoyl,2-(9Z)-hexadecenoyl, 18:1(9Z)/16:1(9Z)) + H2O => D-Galactose + Monogalactosyldiacylglycerol (1-(9Z)-octadecenoyl,2-(9Z)-hexadecenoyl, 18:1(9Z)/16:1(9Z))  (chloroplast)
   Genes: KAJ9521015.1
   MetaNetX MNXR97282

1179. monogalatcosyldiacylglycerol palmitate delta7-desaturase (18:1(9Z)/16:1(7Z)) (MGDGD7DS1819Z1617Z)
   2 Reduced ferredoxin + 2 H+ + Monogalactosyldiacylglycerol (1-(9Z)-octadecenoyl,2-hexadecanoyl, 18:1(9Z)/16:0) + O2 => 2 Oxidized ferredoxin + 2 H2O + Monogalactosyldiacylglycerol (1-(9Z)-octadecenoyl,2-(7Z)-hexadecenoyl, 18:1(9Z)/16:1(7Z))  (chloroplast)
   Genes: KAJ9521093.1
   MetaNetX MNXR101528

1180. tegafur monooxygenase (TEGAMO)
   Reduced flavoprotein (cytochrome P-450) + H+ + O2 + Tegafur => Oxidized flavoprotein (cytochrome P-450) + Succinic aldehyde + 5-Fluorouracil + H2O  (cytoplasm)
   Genes: KAJ9527385.1
   MetaNetX MNXR138856

1181. 5-fluorouracil:NADP oxidoreductase (5FLURAOR), EC 1.3.1.2
   5-Fluorouracil + NADPH => 5,6-Dihydro-5-fluorouracil + NADP+  (cytoplasm)
   Genes: KAJ9522267.1
   MetaNetX MNXR95070

1182. cytochrome P-450 reductase, cytosol (CYTP450R), EC 1.6.2.4
   Oxidized flavoprotein (cytochrome P-450) + H+ + NADPH <=> Reduced flavoprotein (cytochrome P-450) + NADP+  (cytoplasm)
   Genes: KAJ9517855.1
   MetaNetX MNXR109319

1183. 3-Hydroxybutanoyl-CoA:NADP+ oxidoreductase, mitochondria (HBCO_nadp_m), EC 1.1.1.157, 1.1.1.35
   Acetoacetyl-CoA + H+ + NADPH <=> (S)-3-Hydroxybutanoyl-CoA + NADP+  (mitochondrion)
   Genes: KAJ9515858.1

1184. 3-Hydroxybutanoyl-CoA:NAD+ oxidoreductase, mitochondria (HACD1m), EC 1.1.1.35
   (S)-3-Hydroxybutanoyl-CoA + NAD+ => Acetoacetyl-CoA + H+ + NADH  (mitochondrion)
   Genes: KAJ9506665.1

1185. 3-Hydroxybutanoyl-CoA hydro-lyase, mitochondria (ECOAH1m), EC 4.2.1.150, 4.2.1.17, 4.2.1.55
   (S)-3-Hydroxybutanoyl-CoA <=> Crotonoyl-CoA + H2O  (mitochondrion)
   Genes: KAJ9506665.1

1186. 6,7-Dimethyl-8-(1-D-ribityl)lumazine:6,7-dimethyl-8-(1-D-ribityl) lumazine 2,3-butanediyltransferase (DLDLBT), EC 2.5.1.78, 2.5.1.9
   4-(1-D-Ribitylamino)-5-aminouracil + 3,4-dihydroxy-2-butanone 4-phosphate => 6,7-Dimethyl-8-(1-D-ribityl)lumazine + H+ + 2 H2O + Phosphate  (chloroplast)
   Genes: KAJ9508861.1
   MetaNetX MNXR97501

1187. riboflavin synthase (RIBFS), EC 2.5.1.9
   2 6,7-Dimethyl-8-(1-D-ribityl)lumazine + H+ => 4-(1-D-Ribitylamino)-5-aminouracil + Riboflavin  (chloroplast)
   Genes: KAJ9522719.1
   Rhea 20772; MetaNetX MNXR103430

1188. digalactosyldiacylglycerol synthase (18:1(9Z)/16:0) (DGDGS1819Z160)
   Monogalactosyldiacylglycerol (1-(9Z)-octadecenoyl,2-hexadecanoyl, 18:1(9Z)/16:0) + UDP-galactose => Digalactosyldiacylglycerol (1-(9Z)-octadecenoyl,2-hexadecanoyl, 18:1(9Z)/16:0) + H+ + UDP  (chloroplast)
   Genes: KAJ9525191.1
   MetaNetX MNXR97296

1189. digalactosyl-diacylglycerol galactohydrolase (18:1(9Z)/16:0) (DGDGGH1819Z160)
   Digalactosyldiacylglycerol (1-(9Z)-octadecenoyl,2-hexadecanoyl, 18:1(9Z)/16:0) + H2O => D-Galactose + Monogalactosyldiacylglycerol (1-(9Z)-octadecenoyl,2-hexadecanoyl, 18:1(9Z)/16:0)  (chloroplast)
   Genes: KAJ9521015.1
   MetaNetX MNXR97280